One subsystem of Lactobacillus plantarum strain S11T3E (Tjmoutinho/Lactobacillus), a genome-scale metabolic model of Lactiplantibacillus plantarum: 22 reactions and 38 genes.
The model file names no subsystems; reactions are grouped by the subsystem or pathway that their identifiers have in BiGG, VMH, KEGG or MetaCyc, so a group may be only a fragment of its pathway.

1. ATP:oxaloacetate carboxy-lyase (transphosphorylating;phosphoenolpyruvate-forming), EC 4.1.1.49
   ATP + Oxaloacetate -> ADP + CO2 + Phosphoenolpyruvate  (cytosol)
   Genes: 1590_._480_._peg_._1388

2. ITP:oxaloacetate carboxy-lyase (adding ITP; phosphoenolpyruvate-forming), EC 4.1.1.32
   Oxaloacetate + ITP <-> CO2 + Phosphoenolpyruvate + IDP  (cytosol)
   Genes: 1590_._480_._peg_._3181

3. ATP:pyruvate 2-O-phosphotransferase, EC 2.7.1.40
   ATP + Pyruvate <-> ADP + Phosphoenolpyruvate + H+  (cytosol)
   Genes: 1590_._480_._peg_._2134

4. 2-phospho-D-glycerate hydro-lyase (phosphoenolpyruvate-forming), EC 4.2.1.11
   2-Phospho-D-glycerate <-> H2O + Phosphoenolpyruvate  (cytosol)
   Genes: 1590_._480_._peg_._1664 or 1590_._480_._peg_._2156

5. Salicin 6-phosphate glucohydrolase, EC 3.2.1.86
   H2O + Salicin-6P -> beta-D-Glucose 6-phosphate + Saligenin  (cytosol)
   Genes: (1590_._480_._peg_._1553 or 1590_._480_._peg_._2609 or 1590_._480_._peg_._27 or 1590_._480_._peg_._28 or 1590_._480_._peg_._3217) or (1590_._480_._peg_._1553 or 1590_._480_._peg_._2609 or 1590_._480_._peg_._27 or 1590_._480_._peg_._28 or 1590_._480_._peg_._3217)

6. beta-D-Glucose 6-phosphate ketol-isomerase, EC 5.3.1.9
   beta-D-Glucose 6-phosphate <-> D-fructose-6-phosphate  (cytosol)
   Genes: 1590_._480_._peg_._830

7. ATP:beta-D-glucose 6-phosphotransferase, EC 2.7.1.1, 2.7.1.2
   ATP + beta-D-Glucose <-> ADP + H+ + beta-D-Glucose 6-phosphate  (cytosol)
   Genes: 1590_._480_._peg_._3143

8. alpha-D-Glucose 6-phosphate ketol-isomerase, EC 5.1.3.15, 5.3.1.9
   D-glucose-6-phosphate <-> beta-D-Glucose 6-phosphate  (cytosol)
   Genes: 1590_._480_._peg_._830

9. D-Glyceraldehyde-3-phosphate:NAD+ oxidoreductase(phosphorylating), EC 1.2.1.12, 1.2.1.59
   NAD + Phosphate + Glyceraldehyde3-phosphate <-> NADH + H+ + 1,3-Bisphospho-D-glycerate  (cytosol)
   Genes: 1590_._480_._peg_._1661

10. ATP:3-phospho-D-glycerate 1-phosphotransferase, EC 2.7.2.3
   ATP + 3-Phosphoglycerate <-> ADP + 1,3-Bisphospho-D-glycerate  (cytosol)
   Genes: 1590_._480_._peg_._1662

11. GTP:oxaloacetate carboxy-lyase (adding GTP;phosphoenolpyruvate-forming), EC 4.1.1.32
   Oxaloacetate + GTP -> CO2 + GDP + Phosphoenolpyruvate  (cytosol)
   Genes: 1590_._480_._peg_._3181

12. (S)-Lactate:NAD+ oxidoreductase, EC 1.1.1.27
   NAD + L-Lactate <-> NADH + Pyruvate + H+  (cytosol)
   Genes: (1590_._480_._peg_._1791 or 1590_._480_._peg_._2544 or 1590_._480_._peg_._2852 or 1590_._480_._peg_._303 or 1590_._480_._peg_._401) or (1590_._480_._peg_._1791 or 1590_._480_._peg_._2544 or 1590_._480_._peg_._2852 or 1590_._480_._peg_._303 or 1590_._480_._peg_._401)

13. pyruvate:thiamin diphosphate acetaldehydetransferase (decarboxylating), EC 1.2.4.1, 2.2.1.6, 4.1.1.1
   Pyruvate + TPP + H+ -> CO2 + 2-Hydroxyethyl-ThPP  (cytosol)
   Genes: 1590_._480_._peg_._227 or (1590_._480_._peg_._625 and 1590_._480_._peg_._626)

14. 2-(alpha-Hydroxyethyl)thiamine diphosphate:lipoamide, EC 1.2.4.1
   Lipoamide + 2-Hydroxyethyl-ThPP <-> TPP + S-Acetyldihydrolipoamide  (cytosol)
   Genes: 1590_._480_._peg_._625 and 1590_._480_._peg_._626

15. acetyl-CoA:enzyme N6-(dihydrolipoyl)lysine S-acetyltransferase, EC 2.3.1.12
   Acetyl-CoA + Dihydrolipoamide <-> CoA + S-Acetyldihydrolipoamide  (cytosol)
   Genes: 1590_._480_._peg_._624

16. D-glyceraldehyde-3-phosphate aldose-ketose-isomerase, EC 5.3.1.1
   Glyceraldehyde3-phosphate <-> Glycerone-phosphate  (cytosol)
   Genes: 1590_._480_._peg_._1663

17. D-Glucose-1-phosphate:D-glucose-1-phosphate 6-phosphotransferase, EC 2.7.1.41
   2 H+ + 2 Glucose-1-phosphate <-> D-Glucose + alpha-D-glucose-1,6-biphosphate  (cytosol)
   Genes: 1590_._480_._peg_._2449

18. D-glucose 1-epimerase, EC 5.1.3.3
   D-Glucose <-> beta-D-Glucose  (cytosol)
   Genes: 1590_._480_._peg_._1448 or 1590_._480_._peg_._1697

19. Arbutin 6-phosphate glucohydrolase, EC 3.2.1.86
   H2O + Arbutin-6P -> Quinol + beta-D-Glucose 6-phosphate  (cytosol)
   Genes: (1590_._480_._peg_._1553 or 1590_._480_._peg_._2609 or 1590_._480_._peg_._27 or 1590_._480_._peg_._28 or 1590_._480_._peg_._3217) or (1590_._480_._peg_._1553 or 1590_._480_._peg_._2609 or 1590_._480_._peg_._27 or 1590_._480_._peg_._28 or 1590_._480_._peg_._3217)

20. 2-Phospho-D-glycerate 2,3-phosphomutase, EC 5.4.2.1, 5.4.2.11, 5.4.2.12
   2-Phospho-D-glycerate <-> 3-Phosphoglycerate  (cytosol)
   Genes: 1590_._480_._peg_._2335 or 1590_._480_._peg_._2808

21. Ethanol:NAD+ oxidoreductase, EC 1.1.1.1, 1.1.1.71
   NAD + Ethanol <-> NADH + H+ + Acetaldehyde  (cytosol)
   Genes: (1590_._480_._peg_._1209 or 1590_._480_._peg_._2520 or 1590_._480_._peg_._3254 or 1590_._480_._peg_._486 or 1590_._480_._peg_._922) or (1590_._480_._peg_._1209 or 1590_._480_._peg_._2520 or 1590_._480_._peg_._3254 or 1590_._480_._peg_._486 or 1590_._480_._peg_._922)

22. alpha-D-Glucose 1-phosphate 1,6-phosphomutase, EC 5.4.2.2, 5.4.2.5
   Glucose-1-phosphate <-> D-glucose-6-phosphate  (cytosol)
   Genes: 1590_._480_._peg_._1640 or (1590_._480_._peg_._1256 or 1590_._480_._peg_._1823 or 1590_._480_._peg_._2823)

Subsystem: Glycolysis / Gluconeogenesis